Cardiolipin Biosynthesis CL(i-12:0/i-20:0/i-22:0/i-15:0) (SMP0053944, PW054852)

Organism: Homo sapiens
Category: Disease

Description:
Cardiolipin (CL) is an important component of the inner mitochondrial membrane where it constitutes about 20% of the total lipid composition. It is essential for the optimal function of numerous enzymes that are involved in mitochondrial energy metabolism. (Wikipedia) Cardiolipin biosynthesis occurs mainly in the mitochondria, but there also exists an alternative synthesis route for CDP-diacylglycerol that takes place in the endoplasmic reticulum. This second route may supplement this pathway. All membrane-localized enzymes are coloured dark green in the image. First, dihydroxyacetone phosphate (or glycerone phosphate) from glycolysis is used by the cytosolic enzyme glycerol-3-phosphate dehydrogenase [NAD(+)] to synthesize sn-glycerol 3-phosphate. Second, the mitochondrial outer membrane enzyme glycerol-3-phosphate acyltransferase esterifies an acyl-group to the sn-1 position of sn-glycerol 3-phosphate to form 1-acyl-sn-glycerol 3-phosphate (lysophosphatidic acid or LPA). Third, the enzyme 1-acyl-sn-glycerol-3-phosphate acyltransferase converts LPA into phosphatidic acid (PA or 1,2-diacyl-sn-glycerol 3-phosphate) by esterifying an acyl-group to the sn-2 position of the glycerol backbone. PA is then transferred to the inner mitochondrial membrane to continue cardiolipin synthesis. Fourth, magnesium-dependent phosphatidate cytidylyltransferase catalyzes the conversion of PA into CDP-diacylglycerol. Fifth, CDP-diacylglycerol--glycerol-3-phosphate 3-phosphatidyltransferase synthesizes phosphatidylglycerophosphate (PGP). Sixth, phosphatidylglycerophosphatase and protein-tyrosine phosphatase dephosphorylates PGP to form phosphatidylglycerol (PG). Last, cardiolipin synthase catalyzes the synthesis of cardiolipin by transferring a phosphatidyl group from a second CDP-diacylglycerol to PG. It requires a divalent metal cation cofactor. Newly synthesized cardiolipins undergo remodeling, a process carried out by the enzyme tafazzin. A mutated tafazzin gene disrupts this post-synthetic remodeling and causes Barth syndrome (BTHS), an X-linked human disease (PMID: 16973164). BTHS patients seem to lack acyl specificity and consequently, many potential cardiolipin species can exist (PMID: 16226238).

Reactions and transport:
1. NADH + Dihydroxyacetone phosphate + Hydrogen Ion => NAD + Glycerol 3-phosphate; catalyst: Glycerol-3-phosphate dehydrogenase [NAD(+)], cytoplasmic (GPD1)
2. Isododecanoyl-CoA + Glycerol 3-phosphate => Coenzyme A + LPA(i-12:0/0:0); catalyst: Glycerol-3-phosphate acyltransferase 1, mitochondrial (GPAM)
3. LPA(i-12:0/0:0) + Isoeicosanoyl-CoA => Coenzyme A + PA(i-12:0/i-20:0); catalyst: 1-acyl-sn-glycerol-3-phosphate acyltransferase epsilon (AGPAT5)
4. Cytidine triphosphate + PA(i-12:0/i-20:0) => CDP-DG(i-12:0/i-20:0) + Pyrophosphate; catalyst: Phosphatidate cytidylyltransferase 2 (CDS2); EC 2.7.7.41
5. CDP-DG(i-12:0/i-20:0) + Glycerol 3-phosphate => Cytidine monophosphate + PGP(i-12:0/i-20:0); catalyst: CDP-diacylglycerol--glycerol-3-phosphate 3-phosphatidyltransferase, mitochondrial (PGS1); EC 2.7.8.5
6. Water + PGP(i-12:0/i-20:0) => Phosphate + PG(i-12:0/i-20:0); catalyst: Phosphatidylglycerophosphatase and protein-tyrosine phosphatase 1 (PTPMT1)
7. CDP-DG(i-22:0/i-15:0) + PG(i-12:0/i-20:0) => Cytidine monophosphate + CL(i-12:0/i-20:0/i-22:0/i-15:0); catalyst: Cardiolipin synthase (CRLS1)

Linked pathways:
Glycolysis via Dihydroxyacetone phosphate

Proteins:
Phosphatidate cytidylyltransferase 2 (CDS2, O95674); Cardiolipin synthase (CRLS1, Q9UJA2); CDP-diacylglycerol--glycerol-3-phosphate 3-phosphatidyltransferase, mitochondrial (PGS1, Q32NB8); Glycerol-3-phosphate acyltransferase 1, mitochondrial (GPAM, Q9HCL2); Glycerol-3-phosphate dehydrogenase [NAD(+)], cytoplasmic (GPD1, P21695); Phosphatidylglycerophosphatase and protein-tyrosine phosphatase 1 (PTPMT1, Q8WUK0); 1-acyl-sn-glycerol-3-phosphate acyltransferase epsilon (AGPAT5, Q9NUQ2)

Metabolites:
CDP-DG(i-12:0/i-20:0); CDP-DG(i-22:0/i-15:0); CL(i-12:0/i-20:0/i-22:0/i-15:0); Coenzyme A; Cytidine monophosphate; Cytidine triphosphate; Dihydroxyacetone phosphate; Glycerol 3-phosphate; Hydrogen Ion; Isododecanoyl-CoA; Isoeicosanoyl-CoA; LPA(i-12:0/0:0); NAD; NADH; PA(i-12:0/i-20:0); PG(i-12:0/i-20:0); PGP(i-12:0/i-20:0); Phosphate; Pyrophosphate; Water

References:
PMID 16678169, PMID 21173190, PMID 22409430, PMID 18238778, PMID 16460752, PMID 24549054, PMID 7772607, PMID 14702039, PMID 17974005